# Phosphatidylethanolamine Biosynthesis PE(22:5(4Z,7Z,10Z,13Z,16Z)/22:0) (SMP0015771, PW016643)

Organism: Homo sapiens
Category: Metabolite Pathway / Metabolic

## Description
Phosphatidylethanolamines (PE) are a class of phospholipids that incorporate a phosphoric acid headgroup into a diacylglycerol backbone. They are the second most abundant phospholipid in eukaryotic cell membranes, and contrary to phosphatidylcholine, it is concentrated with phosphatidylserine in the cell membrane's inner leaflet. In Homo sapiens, there exist two phosphatidylethanolamine biosynthesis pathways. In the visualization, all enzymes that are dark green in colour are membrane-localized. The first pathway synthesizes phosphatidylethanolamine from ethanolamine via the Kennedy pathway. First, the cytosol-localized enzyme choline/ethanolamine kinase catalyzes the conversion of choline into phosphocholine. Second, choline-phosphate cytidylyltransferase, localized to the endoplasmic reticulum membrane, catalyzes the conversion of phosphocholine to CDP-choline. Last, choline/ethanolaminephosphotransferase catalyzes phosphatidylcholine biosynthesis from CDP-choline. It requires either magnesium or manganese ions as cofactors. Phosphatidylethanolamine is also synthesized from phosphatidylserine at the mitochondrial inner membrane by phosphatidylserine decarboxylase. Phosphatidylserine, itself, is synthesized using a base-exchange reaction with phosphatidylcholine. This reaction is catalyzed by phosphatidylserine synthase which is located in the endoplasmic reticulum membrane.

## Proteins
Phosphatidylserine synthase 1 (PTDSS1, P48651); Phosphatidylserine decarboxylase proenzyme (PISD, Q9UG56); Ethanolamine-phosphate cytidylyltransferase (PCYT2, Q99447); Choline/ethanolaminephosphotransferase 1 (CEPT1, Q9Y6K0); Choline kinase alpha (CHKA, P35790)

## Metabolites
Adenosine diphosphate; Adenosine triphosphate; CDP-Ethanolamine; Carbon dioxide; Choline; Cytidine monophosphate; Cytidine triphosphate; DG(22:5(4Z,7Z,10Z,13Z,16Z)/22:0/0:0); Ethanolamine; Hydrogen Ion; L-Serine; O-Phosphoethanolamine; PC(22:5(4Z,7Z,10Z,13Z,16Z)/22:0); PE(22:5(4Z,7Z,10Z,13Z,16Z)/22:0); PS(22:5(4Z,7Z,10Z,13Z,16Z)/22:0); Pyrophosphate

## Reactions
1. L-Serine + PC(22:5(4Z,7Z,10Z,13Z,16Z)/22:0) => PS(22:5(4Z,7Z,10Z,13Z,16Z)/22:0) + Choline; catalyst: Phosphatidylserine synthase 1 (PTDSS1); EC 2.7.8.-
2. PS(22:5(4Z,7Z,10Z,13Z,16Z)/22:0) => Carbon dioxide + PE(22:5(4Z,7Z,10Z,13Z,16Z)/22:0); catalyst: Phosphatidylserine decarboxylase proenzyme (PISD)
3. Ethanolamine + Adenosine triphosphate => Adenosine diphosphate + Hydrogen Ion + O-Phosphoethanolamine; catalyst: Choline kinase alpha (CHKA); EC 2.7.1.82
4. Cytidine triphosphate + O-Phosphoethanolamine => CDP-Ethanolamine + Pyrophosphate; catalyst: Ethanolamine-phosphate cytidylyltransferase (PCYT2); EC 2.7.7.14
5. DG(22:5(4Z,7Z,10Z,13Z,16Z)/22:0/0:0) + CDP-Ethanolamine => Cytidine monophosphate + PE(22:5(4Z,7Z,10Z,13Z,16Z)/22:0); catalyst: Choline/ethanolaminephosphotransferase 1 (CEPT1)

## Linked pathways
Phosphatidylcholine Biosynthesis via PC(22:5(4Z,7Z,10Z,13Z,16Z)/22:0)

## References
PMID 22791820, PMID 10893425, PMID 19915674, PMID 1618328, PMID 16554811, PMID 15489334, PMID 9083101, PMID 14702039